One subsystem of Gut microbiome atlas model msp_0003, a genome-scale metabolic model of Bacteroides cellulosilyticus (metagenomic species pangenome msp_0003): 15 reactions.
The model file names no subsystems; reactions are grouped by the subsystem or pathway that their identifiers have in BiGG, VMH, KEGG or MetaCyc, so a group may be only a fragment of its pathway.

reaction | equation | compartment | EC | gene rule | PMID
ATP:pyruvate,orthophosphate phosphotransferase | PPi + AMP + Phosphoenolpyruvate → ATP + Phosphate + Pyruvate + H+ | cytosol | 2.7.9.1 | - | -
Pyruvate:oxygen 2-oxidoreductase (phosphorylating) | O2 + Phosphate + Pyruvate + 2 H+ → CO2 + H2O2 + Acetylphosphate | cytosol | 1.2.3.3 | - | -
Acetyl-CoA:formate C-acetyltransferase | CoA + Pyruvate → Acetyl-CoA + Formate | cytosol | 2.3.1.54 | - | -
Acetyl-CoA hydrolase | H2O + Acetyl-CoA → CoA + Acetate + H+ | cytosol | 3.1.2.1 | - | -
Acetyl-CoA:propanoate CoA-transferase | Acetyl-CoA + Propionate ⇌ Acetate + Propionyl-CoA | cytosol | 2.8.3.1 | - | -
(S)-Malate:NADP+ oxidoreductase(oxaloacetate-decarboxylating) | NAD + L-Malate ⇌ NADH + CO2 + Pyruvate | cytosol | 1.1.1.38, 1.1.1.39, 1.1.1.40, 4.1.1.3 | - | -
(S)-Malate:NADP+ oxidoreductase(oxaloacetate-decarboxylating) | NADP + L-Malate ⇌ NADPH + CO2 + Pyruvate | cytosol | 1.1.1.38, 1.1.1.39, 1.1.1.40, 4.1.1.3 | - | -
(R)-Lactate:NAD+ oxidoreductase | NADH + Pyruvate + H+ → NAD + D-Lactate | cytosol | 1.1.1.28 | - | -
Oxaloacetate carboxy-lyase | Oxaloacetate + H+ → CO2 + Pyruvate | cytosol | 4.1.1.3 | - | -
Acetyl adenylate:CoA ligase (AMP-forming) | CoA + Acetyl adenylate → AMP + Acetyl-CoA | cytosol | 6.2.1.1 | - | -
Acetate:CoA ligase (AMP-forming) | PPi + Acetyl adenylate → ATP + Acetate + H+ | cytosol | 6.2.1.1 | - | -
S-(2-Hydroxyacyl)glutathione hydrolase | H2O + (R)-S-Lactoylglutathione → GSH + H+ + D-Lactate | cytosol | 3.1.2.6 | - | -
NTP:pyruvate O2-phosphotransferase | Phosphoenolpyruvate + NDP → Pyruvate + NTP | cytosol | 2.7.1.40 | - | -
(R)-S-Lactoylglutathione methylglyoxal-lyase (isomerizing) | (R)-S-Lactoylglutathione → GSH + 2-Oxopropanal | cytosol | 4.4.1.5 | - | -
(R)-Lactaldehyde:NAD+ oxidoreductase | NADH + H+ + 2-Oxopropanal → NAD + D-Lactaldehyde | cytosol | 1.1.1.78, 1.1.1.79, 1.1.1.21 | - | -

Subsystem: Pyruvate metabolism